Cardiolipin Biosynthesis CL(20:4(5Z,8Z,11Z,14Z)/20:4(5Z,8Z,11Z,14Z)/20:4(5Z,8Z,11Z,14Z)/22:1(13Z)) (SMP0100014, PW101037)

Organism: Drosophila melanogaster
Category: Metabolite Pathway / Metabolic

Summary:
Cardiolipin (CL) is an important component of the inner mitochondrial membrane where it constitutes about 20% of the total lipid composition. It is essential for the optimal function of numerous enzymes that are involved in mitochondrial energy metabolism (Wikipedia). Cardiolipin biosynthesis occurs mainly in the mitochondria, but there also exists an alternative synthesis route for CDP-diacylglycerol that takes place in the endoplasmic reticulum. This second route may supplement this pathway. All membrane-localized enzymes are coloured dark green in the image. First, dihydroxyacetone phosphate (or glycerone phosphate) from glycolysis is used by the cytosolic enzyme glycerol-3-phosphate dehydrogenase [NAD(+)] to synthesize sn-glycerol 3-phosphate. Second, the mitochondrial outer membrane enzyme glycerol-3-phosphate acyltransferase esterifies an acyl-group to the sn-1 position of sn-glycerol 3-phosphate to form 1-acyl-sn-glycerol 3-phosphate (lysophosphatidic acid or LPA). Third, the enzyme 1-acyl-sn-glycerol-3-phosphate acyltransferase converts LPA into phosphatidic acid (PA or 1,2-diacyl-sn-glycerol 3-phosphate) by esterifying an acyl-group to the sn-2 position of the glycerol backbone. PA is then transferred to the inner mitochondrial membrane to continue cardiolipin synthesis. Fourth, magnesium-dependent phosphatidate cytidylyltransferase catalyzes the conversion of PA into CDP-diacylglycerol. Fifth, CDP-diacylglycerol--glycerol-3-phosphate 3-phosphatidyltransferase synthesizes phosphatidylglycerophosphate (PGP). Sixth, phosphatidylglycerophosphatase and protein-tyrosine phosphatase dephosphorylates PGP to form phosphatidylglycerol (PG). Last, cardiolipin synthase catalyzes the synthesis of cardiolipin by transferring a phosphatidyl group from a second CDP-diacylglycerol to PG. It requires a divalent metal cation cofactor.

Reactions:
1. NADH + Dihydroxyacetone phosphate + Hydrogen Ion => NAD + Glycerol 3-phosphate; catalysed by Glycerol-3-phosphate dehydrogenase [NAD(+)], cytoplasmic (Gpdh)
2. Arachidonyl-CoA + Glycerol 3-phosphate => Coenzyme A + LPA(20:4(5Z,8Z,11Z,14Z)/0:0); catalysed by BcDNA.GH07066 (mino)
3. LPA(20:4(5Z,8Z,11Z,14Z)/0:0) + Arachidonyl-CoA => Coenzyme A + PA(20:4(5Z,8Z,11Z,14Z)/20:4(5Z,8Z,11Z,14Z)); catalysed by 1-acyl-sn-glycerol-3-phosphate acyltransferase (Agpat1)
4. Transport: PA(20:4(5Z,8Z,11Z,14Z)/20:4(5Z,8Z,11Z,14Z)) [Mitochondrial Outer Membrane] => PA(20:4(5Z,8Z,11Z,14Z)/20:4(5Z,8Z,11Z,14Z)) [Mitochondrial Inner Membrane]
5. Cytidine triphosphate + PA(20:4(5Z,8Z,11Z,14Z)/20:4(5Z,8Z,11Z,14Z)) => Pyrophosphate + CDP-DG(20:4(5Z,8Z,11Z,14Z)/20:4(5Z,8Z,11Z,14Z)); catalysed by Phosphatidate cytidylyltransferase (CdsA-RA); EC 2.7.7.41
6. CDP-DG(20:4(5Z,8Z,11Z,14Z)/20:4(5Z,8Z,11Z,14Z)) + Glycerol 3-phosphate => Cytidine monophosphate + PGP(20:4(5Z,8Z,11Z,14Z)/20:4(5Z,8Z,11Z,14Z)); catalysed by CDP-diacylglycerol--glycerol-3-phosphate 3-phosphatidyltransferase (PL D); EC 2.7.8.5
7. Water + PGP(20:4(5Z,8Z,11Z,14Z)/20:4(5Z,8Z,11Z,14Z)) => Phosphate + PG(20:4(5Z,8Z,11Z,14Z)/20:4(5Z,8Z,11Z,14Z)); catalysed by Phosphatidylglycerophosphatase and protein-tyrosine phosphatase 1 (PTPMT1)
8. CDP-DG(20:4(5Z,8Z,11Z,14Z)/22:1(13Z)) + PG(20:4(5Z,8Z,11Z,14Z)/20:4(5Z,8Z,11Z,14Z)) => Cytidine monophosphate + CL(20:4(5Z,8Z,11Z,14Z)/20:4(5Z,8Z,11Z,14Z)/20:4(5Z,8Z,11Z,14Z)/22:1(13Z)); catalysed by Probable cardiolipin synthase (CMP-forming) (CLS)

Linked pathways:
Glycolysis via Dihydroxyacetone phosphate

Proteins:
Phosphatidate cytidylyltransferase (CdsA-RA, B6IDT4); BcDNA.GH07066 (mino, Q9Y137); 1-acyl-sn-glycerol-3-phosphate acyltransferase (Agpat1, Q9VYJ4); Glycerol-3-phosphate dehydrogenase [NAD(+)], cytoplasmic (Gpdh, Q9VML0); CDP-diacylglycerol--glycerol-3-phosphate 3-phosphatidyltransferase (PL D, Q9VE36); Phosphatidylglycerophosphatase and protein-tyrosine phosphatase 1 (PTPMT1, Q9VCI6); Probable cardiolipin synthase (CMP-forming) (CLS, Q9VBN4)

Metabolites:
Arachidonyl-CoA; CDP-DG(20:4(5Z,8Z,11Z,14Z)/20:4(5Z,8Z,11Z,14Z)); CDP-DG(20:4(5Z,8Z,11Z,14Z)/22:1(13Z)); CL(20:4(5Z,8Z,11Z,14Z)/20:4(5Z,8Z,11Z,14Z)/20:4(5Z,8Z,11Z,14Z)/22:1(13Z)); Coenzyme A; Cytidine monophosphate; Cytidine triphosphate; Dihydroxyacetone phosphate; Glycerol 3-phosphate; Hydrogen Ion; LPA(20:4(5Z,8Z,11Z,14Z)/0:0); NAD; NADH; PA(20:4(5Z,8Z,11Z,14Z)/20:4(5Z,8Z,11Z,14Z)); PG(20:4(5Z,8Z,11Z,14Z)/20:4(5Z,8Z,11Z,14Z)); PGP(20:4(5Z,8Z,11Z,14Z)/20:4(5Z,8Z,11Z,14Z)); Phosphate; Pyrophosphate; Water

References:
PMID 21676256, PMID 22409430, PMID 21985965, PMID 10731132, PMID 12537568, PMID 12537572